Cell wall biosynthesis in Ruminiclostridium sp KB18
Subsystem of AGORA2 Ruminiclostridium sp KB18, a genome-scale metabolic model of Ruminiclostridium sp KB18, version 2.01. It holds 38 reactions and 18 genes.

1. CDP-glycerol polyglycerophosphate glycerophosphotransferase
   N-Acetyl-beta-D-mannosaminyl-1,4-N-acetyl-D- glucosaminyldiphosphoundecaprenol + 45 CDPglycerol ⇌ 45 CMP + 45 H+ + Prenol-45n teichoic acid  (cytosol)
   Genes: A4V00_RS06880 and unknown gene
   MetaNetX MNXR28650

2. D-alanine-polyphosphoribitol ligase
   45 D-alanine + 45 ATP + Prenol-45n teichoic acid → 45 AMP + 45 H2O + 45 Diphosphate + Prenol-45n teichoic acid-alanine substituted  (cytosol)
   MetaNetX MNXR28649

3. Teichoic acid D-alanine substituted export
   Peptidoglycan polymer (n-1 subunits) + Prenol-45n teichoic acid-alanine substituted ⇌ glycerol teichoic acid (n=45), linked, D-ala substituted + Undecaprenyl phosphate  (cytosol)
   MetaNetX MNXR28654

4. UDP-N-acetylglucosamine:undecaprenylphosphate N-acetylglucosamine -1-phosphate transferase, EC 2.7.8.33
   UDP-N-acetyl-alpha-D-glucosamine(2-) + Undecaprenyl phosphate → UMP + Undecaprenyl diphospho N-acetyl-glucosamine  (cytosol)
   MetaNetX MNXR81467

5. Minor teichoic acid synthesis (n=30)
   H2O + 30 UDP-N-acetyl-D-galactosamine(2-) + 30 UDPglucose ⇌ minor teichoic acid (acetylgalactosamine glucose phosphate, n=30) + 30 UDP + 30 UMP  (cytosol)
   MetaNetX MNXR84311

6. phospho-N-acetylmuramoyl-pentapeptide-transferase (gamma-glutamate), EC 2.7.8.13
   UDP-N-acetylmuramoyl-L-alanyl-gamma-D-glutamyl-L-lysyl-D-alanyl-D-alanine + Undecaprenyl phosphate → Undecaprenyl-diphospho-N-acetylmuramoyl-L-alanyl-gamma-D-glutamyl-L-lysyl-D-alanyl-D-alanine + UMP  (cytosol)
   Genes: A4V00_RS14860
   MetaNetX MNXR55822

7. UDP-N-acetylglucosamine-N-acetylmuramyl-(pentapeptide)pyrophosphoryl-undecaprenol N-acetylglucosamine transferase, EC 2.4.1.227
   Undecaprenyl-diphospho-N-acetylmuramoyl-L-alanyl-gamma-D-glutamyl-L-lysyl-D-alanyl-D-alanine + UDP-N-acetyl-alpha-D-glucosamine(2-) → H+ + Undecaprenyl-diphospho-N-acetylmuramoyl-(N-acetylglucosamine)-L-alanyl-gamma-D-glutamyl-L-lysyl-D-alanyl-D-alanine + UDP  (cytosol)
   Genes: A4V00_RS14870
   MetaNetX MNXR55984

8. glutamine synthetase (uaaGgla), EC 6.3.1.2
   ATP + Ammonium + Undecaprenyl-diphospho-N-acetylmuramoyl-(N-acetylglucosamine)-L-alanyl-gamma-D-glutamyl-L-lysyl-D-alanyl-D-alanine → ADP + H+ + phosphate + Undecaprenyl-diphospho-N-acetylmuramoyl-(N-acetylglucosamine)-L-alanyl-D-isoglutaminyl-L-lysyl-D-alanyl-D-alanine  (cytosol)
   Genes: A4V00_RS15520
   MetaNetX MNXR83020

9. phospho-N-acetylmuramoyl-pentapeptide-transferase (meso-2,6-diaminopimelate), EC 2.7.8.13
   Undecaprenyl phosphate + UDP-N-acetylmuramoyl-L-alanyl-D-glutamyl-meso-2,6-diaminopimeloyl-D-alanyl-D-alanine → Undecaprenyl-diphospho-N-acetylmuramoyl-L-alanyl-D-glutamyl-meso-2,6-diaminopimeloyl-D-alanyl-D-alanine + UMP  (cytosol)
   Genes: A4V00_RS14860
   MetaNetX MNXR4101

10. UDP-N-acetylglucosamine-N-acetylmuramyl-(pentapeptide)pyrophosphoryl-undecaprenol N-acetylglucosamine transferase, EC 2.4.1.227
   UDP-N-acetyl-alpha-D-glucosamine(2-) + Undecaprenyl-diphospho-N-acetylmuramoyl-L-alanyl-D-glutamyl-meso-2,6-diaminopimeloyl-D-alanyl-D-alanine → H+ + Undecaprenyl-diphospho-N-acetylmuramoyl-(N-acetylglucosamine)-L-ala-D-glu-meso-2,6-diaminopimeloyl-D-ala-D-ala + UDP  (cytosol)
   Genes: A4V00_RS14870
   MetaNetX MNXR55985

11. glutamine synthetase (uaagmda), EC 6.3.1.2
   ATP + Ammonium + Undecaprenyl-diphospho-N-acetylmuramoyl-(N-acetylglucosamine)-L-ala-D-glu-meso-2,6-diaminopimeloyl-D-ala-D-ala → ADP + H+ + phosphate + Undecaprenyl-diphospho-N-acetylmuramoyl-(N-acetylglucosamine)-L-alanyl-D-glutaminyl-meso-2,6-diaminopimeloyl-D-alanyl-D-alanine  (cytosol)
   Genes: A4V00_RS15520
   MetaNetX MNXR83021

12. Peptidoglycan subunit synthesis
   Peptidoglycan polymer (n-1 subunits) + H+ + Undecaprenyl-diphospho-N-acetylmuramoyl-(N-acetylglucosamine)-L-ala-D-glu-meso-2,6-diaminopimeloyl-D-ala-D-ala → Peptidoglycan polymer (n subunits) + CO2 + Undecaprenyl diphosphate  (cytosol)
   Genes: A4V00_RS11295 or A4V00_RS02740
   MetaNetX MNXR67415

13. undecaprenyl-diphosphatase, EC 3.6.1.27
   H2O + Undecaprenyl diphosphate → H+ + phosphate + Undecaprenyl phosphate  (cytosol)
   Genes: A4V00_RS01555
   MetaNetX MNXR55989

14. Teichoic acid glucose substituted export
   Peptidoglycan polymer (n-1 subunits) + Prenol-45n teichoic acid-glucose substituted ⇌ glycerol teichoic acid (n=45), linked, glucose substituted + Undecaprenyl phosphate  (cytosol)
   MetaNetX MNXR28653

15. Teichoic acid unsubstituted export
   Peptidoglycan polymer (n-1 subunits) + Prenol-45n teichoic acid ⇌ glycerol teichoic acid (n=45), linked, unsubstituted + Undecaprenyl phosphate  (cytosol)
   MetaNetX MNXR28652

16. Polyglycerol-phosphate alpha-glucosyltransferase
   Prenol-45n teichoic acid + 45 UDPglucose ⇌ 45 H+ + Prenol-45n teichoic acid-glucose substituted + 45 UDP  (cytosol)
   MetaNetX MNXR80491

17. glucosamine-1-phosphate N-acetyltransferase, EC 2.3.1.157
   Acetyl-CoA + D-Glucosamine 1-phosphate → N-Acetyl-D-glucosamine 1-phosphate + CoA + H+  (cytosol)
   Genes: A4V00_RS06580 and unknown gene
   MetaNetX MNXR2417

18. glutamine synthetase (uaaAgld), EC 6.3.1.2
   ATP + Ammonium + Undecaprenyl-diphospho-N-acetylmuramoyl-(N-acetylglucosamine)-L-alanyl-D-glutamyl-L-lysyl-D-alanyl-D-alanine → ADP + H+ + phosphate + Undecaprenyl-diphospho-N-acetylmuramoyl-(N-acetylglucosamine)-L-alanyl-D-glutaminyl-L-lysyl-D-alanyl-D-alanine  (cytosol)
   Genes: A4V00_RS15520
   MetaNetX MNXR83019

19. Hexadecanoyl(palmitoyl)-glycerol-3-phosphate O-acyltransferase
   Glycerol 3-phosphate + fa6coa,Iso-C16:0 CoA Isohexadecanoyl-CoA ⇌ 1-hexadecanoyl-sn-glycerol 3-phosphate + CoA  (cytosol)
   Genes: A4V00_RS13785 and A4V00_RS04850
   MetaNetX MNXR80496

20. phosphoglucosamine mutase, EC 5.4.2.10
   D-Glucosamine 1-phosphate ⇌ D-Glucosamine 6-phosphate  (cytosol)
   Genes: A4V00_RS11020
   MetaNetX MNXR4183

21. Stearoyl-glycerol-3-phosphate O-acyltransferase
   Glycerol 3-phosphate + Stearoyl-CoA (n-C18:0CoA) → 1-octadecanoyl-sn-glycerol 3-phosphate + CoA  (cytosol)
   Genes: A4V00_RS13785 and A4V00_RS04850
   MetaNetX MNXR92341

22. Tetradecanoyl-CoA(myristoyl)-glycerol-3-phosphate O-acyltransferase
   Glycerol 3-phosphate + Tetradecanoyl-CoA (n-C14:0CoA) ⇌ 1-tetradecanoyl-sn-glycerol 3-phosphate + CoA  (cytosol)
   Genes: A4V00_RS04850 and A4V00_RS13785
   MetaNetX MNXR28660

23. myristoyl-lipoteichoic acid synthesis (n=24), linked, unsubstituted, EC 2.7.8.12
   24 CDPglycerol + Diglucosyl-1,2 dimyristoylglycerol ⇌ 24 CMP + 24 H+ + Myristoyllipoteichoic acid (n=24), linked, unsubstituted  (cytosol)
   Genes: A4V00_RS06880
   MetaNetX MNXR28747

24. palmitoyl-lipoteichoic acid synthesis (n=24), linked, unsubstituted, EC 2.7.8.12
   24 CDPglycerol + Diglucosyl-1,2 dipalmitoylglycerol ⇌ 24 CMP + 24 H+ + Palmitoyllipoteichoic acid (n=24), linked, unsubstituted  (cytosol)
   Genes: A4V00_RS06880
   MetaNetX MNXR28746

25. stearoyl-lipoteichoic acid synthesis (n=24), linked, unsubstituted, EC 2.7.8.12
   24 CDPglycerol + Diglucosyl-1,2 distearoylglycerol ⇌ 24 CMP + 24 H+ + Stearoyllipoteichoic acid (n=24), linked, unsubstituted  (cytosol)
   Genes: A4V00_RS06880
   MetaNetX MNXR28748

26. anteisopentadecanoyl-lipoteichoic acid synthesis (n=24), linked, unsubstituted, EC 2.7.8.12
   24 CDPglycerol + Diglucosyl-1,2 dianteisopentadecanoylglycerol ⇌ Anteisopentadecanoyllipoteichoic acid (n=24), linked, unsubstituted + 24 CMP + 24 H+  (cytosol)
   Genes: A4V00_RS06880
   MetaNetX MNXR28753

27. anteisoheptadecanoyl-lipoteichoic acid synthesis (n=24), linked, unsubstituted, EC 2.7.8.12
   24 CDPglycerol + Diglucosyl-1,2 dianteisoheptadecanoylglycerol ⇌ Anteisoheptadecanoyllipoteichoic acid (n=24), linked, unsubstituted + 24 CMP + 24 H+  (cytosol)
   Genes: A4V00_RS06880
   MetaNetX MNXR28750

28. isotetradecanoyl-lipoteichoic acid synthesis (n=24), linked, unsubstituted, EC 2.7.8.12
   24 CDPglycerol + Diglucosyl-1,2 diisotetradecanoylglycerol ⇌ 24 CMP + 24 H+ + Isotetradecanoyllipoteichoic acid (n=24), linked, unsubstituted  (cytosol)
   Genes: A4V00_RS06880
   MetaNetX MNXR28751

29. isopentadecanoyl-lipoteichoic acid synthesis (n=24), linked, unsubstituted, EC 2.7.8.12
   24 CDPglycerol + Diglucosyl-1,2 diisopentadecanoylglycerol ⇌ 24 CMP + 24 H+ + Isopentadecanoyllipoteichoic acid (n=24), linked, unsubstituted  (cytosol)
   Genes: A4V00_RS06880
   MetaNetX MNXR28752

30. isohexadecanoyl-lipoteichoic acid synthesis (n=24), linked, unsubstituted, EC 2.7.8.12
   24 CDPglycerol + Diglucosyl-1,2 diisohexadecanoylglycerol ⇌ 24 CMP + 24 H+ + Isohexadecanoyllipoteichoic acid (n=24), linked, unsubstituted  (cytosol)
   Genes: A4V00_RS06880
   MetaNetX MNXR28754

31. isoheptadecanoyl-lipoteichoic acid synthesis (n=24), linked, unsubstituted, EC 2.7.8.12
   24 CDPglycerol + Diglucosyl-1,2 diisoheptadecanoylglycerol ⇌ 24 CMP + 24 H+ + Isoheptadecanoyllipoteichoic acid (n=24), linked, unsubstituted  (cytosol)
   Genes: A4V00_RS06880
   MetaNetX MNXR28749

32. UDP-N-acetylenolpyruvoylglucosamine reductase, EC 1.1.1.158
   H+ + NADPH + UDP-N-acetyl-3-O-(1-carboxyvinyl)-D-glucosamine → NADP+ + UDP-N-acetylmuramate  (cytosol)
   Genes: A4V00_RS19265
   MetaNetX MNXR55988

33. UDP-N-acetylmuramoyl-L-alanine synthetase, EC 6.3.2.8
   L-alanine + ATP + UDP-N-acetylmuramate → ADP + H+ + phosphate + UDP-N-acetylmuramoyl-L-alanine  (cytosol)
   Genes: A4V00_RS00630 or A4V00_RS06645
   MetaNetX MNXR55986

34. UDP-N-acetylmuramoyl-L-alanyl-D-glutamate synthetase, EC 6.3.2.9
   ATP + D-Glutamate + UDP-N-acetylmuramoyl-L-alanine → ADP + H+ + phosphate + UDP-N-acetylmuramoyl-L-alanyl-D-glutamate  (cytosol)
   Genes: A4V00_RS07205
   MetaNetX MNXR5205

35. UDP-N-acetylmuramoyl-L-alanyl-D-glutamyl-meso-2,6-diaminopimelate synthetase, EC 6.3.2.13
   meso-2,6-Diaminoheptanedioate + ATP + UDP-N-acetylmuramoyl-L-alanyl-D-glutamate → ADP + H+ + phosphate + UDP-N-acetylmuramoyl-L-alanyl-D-gamma-glutamyl-meso-2,6-diaminopimelate  (cytosol)
   Genes: A4V00_RS07260
   MetaNetX MNXR5186

36. UDP-N-acetylmuramoyl-L-alanyl-D-glutamyl-meso-2,6-diaminopimeloyl-D-alanyl-D-alanine synthetase, EC 6.3.2.15
   D-Alanyl-D-alanine + ATP + UDP-N-acetylmuramoyl-L-alanyl-D-gamma-glutamyl-meso-2,6-diaminopimelate → ADP + H+ + phosphate + UDP-N-acetylmuramoyl-L-alanyl-D-glutamyl-meso-2,6-diaminopimeloyl-D-alanyl-D-alanine  (cytosol)
   MetaNetX MNXR5251

37. Undecaprenyl diphosphate synthase, EC 2.5.1.31
   Farnesyl diphosphate + 8 Isopentenyl diphosphate → 8 Diphosphate + Undecaprenyl diphosphate  (cytosol)
   Genes: A4V00_RS17005
   MetaNetX MNXR55990

38. URFGTT, EC 2.1.1.-
   2-Octaprenyl-6-methoxy-1,4-benzoquinone + S-Adenosyl-L-methionine → 2-Octaprenyl-3-methyl-6-methoxy-1,4-benzoquinone + S-Adenosyl-L-homocysteine + H+  (cytosol)
   Genes: A4V00_RS03905
   MetaNetX MNXR56039